One subsystem of EMBL GEMs Prevotella bergensis DSM 17361, a genome-scale metabolic model of Prevotella bergensis DSM 17361: 108 reactions and 8 genes.
The model file names no subsystems; reactions are grouped by the subsystem or pathway that their identifiers have in BiGG, VMH, KEGG or MetaCyc, so a group may be only a fragment of its pathway.

- 1,2-Diacyl-sn-glycerol (dihexadec-9-enoyl, n-C16:1) + ATP -> ADP + H+ + 1,2-dihexadec-9-enoyl-sn-glycerol 3-phosphate in the cytosol. Diacylglycerol kinase (n-C16:1), no gene assigned.
- CTP + H+ + 1,2-dihexadec-9-enoyl-sn-glycerol 3-phosphate -> CDP-1,2-dihexadec-9-enoylglycerol + Diphosphate in the cytosol. CDP-diacylglycerol synthetase (n-C16:1) (EC 2.7.7.41), encoded by WP_007173649.1 or WP_007175266.1.
- CDP-1,2-dihexadec-9-enoylglycerol + Glycerol 3-phosphate -> CMP + H+ + Phosphatidylglycerophosphate (dihexadec-9-enoyl, n-C16:1) in the cytosol. Phosphatidylglycerol synthase (n-C16:1) (EC 2.7.8.5), no gene assigned.
- CDP-1,2-dihexadec-9-enoylglycerol + L-Serine -> CMP + H+ + Phosphatidylserine (dihexadec-9-enoyl, n-C16:1) in the cytosol. Phosphatidylserine syntase (n-C16:1) (EC 2.7.8.8), encoded by WP_044123180.1.
- H+ + Phosphatidylserine (dihexadec-9-enoyl, n-C16:1) -> CO2 + Phosphatidylethanolamine (dihexadec-9enoyl, n-C16:1) in the cytosol. Phosphatidylserine decarboxylase (n-C16:1) (EC 4.1.1.65), encoded by WP_007172708.1.
- 2-tetradecanoyl-sn-glycerol 3-phosphate + H2O -> Glycerol 3-phosphate + 2 H+ + Tetradecanoate (n-C14:0) in the cytosol. Lysophospholipase L2 (2-acylglycerophosphotidate, n-C14:0) (EC 3.1.1.5), no gene assigned.
- Dodecanoyl-ACP (n-C12:0ACP) + Glycerol 3-phosphate -> 1-dodecanoyl-sn-glycerol 3-phosphate + Acyl carrier protein in the cytosol. Glycerol-3-phosphate acyltransferase (C12:0) (EC 2.3.1.15), no gene assigned.
- 1-dodecanoyl-sn-glycerol 3-phosphate + Dodecanoyl-ACP (n-C12:0ACP) -> Acyl carrier protein + 1,2-didodecanoyl-sn-glycerol 3-phosphate in the cytosol. 1-tetradecanoyl-sn-glycerol 3-phosphate O-acyltransferase (n-C12:0) (EC 2.3.1.51), encoded by WP_007173773.1.
- CTP + H+ + 1,2-didodecanoyl-sn-glycerol 3-phosphate -> CDP-1,2-didodecanoylglycerol + Diphosphate in the cytosol. CDP-diacylglycerol synthetase (n-C12:0) (EC 2.7.7.41), encoded by WP_007173649.1 or WP_007175266.1.
- CDP-1,2-didodecanoylglycerol + Glycerol 3-phosphate -> CMP + H+ + Phosphatidylglycerophosphate (didodecanoyl, n-C12:0) in the cytosol. Phosphatidylglycerol synthase (n-C12:0) (EC 2.7.8.5), no gene assigned.
- CDP-1,2-didodecanoylglycerol + L-Serine -> CMP + H+ + Phosphatidylserine (didodecanoyl, n-C12:0) in the cytosol. Phosphatidylserine syntase (n-C12:0) (EC 2.7.8.8), encoded by WP_044123180.1.
- H+ + Phosphatidylserine (didodecanoyl, n-C12:0) -> CO2 + Phosphatidylethanolamine (didodecanoyl, n-C12:0) in the cytosol. Phosphatidylserine decarboxylase (n-C12:0) (EC 4.1.1.65), encoded by WP_007172708.1.
- Glycerol 3-phosphate + Myristoyl-ACP (n-C14:0ACP) -> 1-tetradecanoyl-sn-glycerol 3-phosphate + Acyl carrier protein in the cytosol. Glycerol-3-phosphate acyltransferase (C14:0) (EC 2.3.1.15), no gene assigned.
- 1-tetradecanoyl-sn-glycerol 3-phosphate + Myristoyl-ACP (n-C14:0ACP) -> Acyl carrier protein + 1,2-ditetradecanoyl-sn-glycerol 3-phosphate in the cytosol. 1-tetradecanoyl-sn-glycerol 3-phosphate O-acyltransferase (n-C14:0) (EC 2.3.1.51), encoded by WP_007173773.1.
- CTP + H+ + 1,2-ditetradecanoyl-sn-glycerol 3-phosphate -> CDP-1,2-ditetradecanoylglycerol + Diphosphate in the cytosol. CDP-diacylglycerol synthetase (n-C14:0) (EC 2.7.7.41), encoded by WP_007173649.1 or WP_007175266.1.
- CDP-1,2-ditetradecanoylglycerol + Glycerol 3-phosphate -> CMP + H+ + Phosphatidylglycerophosphate (ditetradecanoyl, n-C14:0) in the cytosol. Phosphatidylglycerol synthase (n-C14:0), no gene assigned.
- CDP-1,2-ditetradecanoylglycerol + L-Serine -> CMP + H+ + Phosphatidylserine (ditetradecanoyl, n-C14:0) in the cytosol. Phosphatidylserine syntase (n-C14:0), encoded by WP_044123180.1.
- H+ + Phosphatidylserine (ditetradecanoyl, n-C14:0) -> CO2 + Phosphatidylethanolamine (ditetradecanoyl, n-C14:0) in the cytosol. Phosphatidylserine decarboxylase (n-C14:0), encoded by WP_007172708.1.
- Glycerol 3-phosphate + Cis-tetradec-7-enoyl-[acyl-carrier protein] (n-C14:1) -> 1-tetradec-7-enoyl-sn-glycerol 3-phosphate + Acyl carrier protein in the cytosol. Glycerol-3-phosphate acyltransferase (C14:1) (EC 2.3.1.15), no gene assigned.
- 1-tetradec-7-enoyl-sn-glycerol 3-phosphate + Cis-tetradec-7-enoyl-[acyl-carrier protein] (n-C14:1) -> Acyl carrier protein + 1,2-ditetradec-7-enoyl-sn-glycerol 3-phosphate in the cytosol. 1-tetradec-7-enoyl-sn-glycerol 3-phosphate O-acyltransferase (n-C14:1) (EC 2.3.1.51), encoded by WP_007173773.1.
- CTP + H+ + 1,2-ditetradec-7-enoyl-sn-glycerol 3-phosphate -> CDP-1,2-ditetradec-7-enoylglycerol + Diphosphate in the cytosol. CDP-diacylglycerol synthetase (n-C14:1) (EC 2.7.7.41), encoded by WP_007173649.1.
- CDP-1,2-ditetradec-7-enoylglycerol + Glycerol 3-phosphate -> CMP + H+ + Phosphatidylglycerophosphate (ditetradec-7-enoyl, n-C14:1) in the cytosol. Phosphatidylglycerol synthase (n-C14:1), no gene assigned.
- CDP-1,2-ditetradec-7-enoylglycerol + L-Serine -> CMP + H+ + Phosphatidylserine (ditetradec-7-enoyl, n-C14:1) in the cytosol. Phosphatidylserine syntase (n-C14:1), encoded by WP_044123180.1.
- H+ + Phosphatidylserine (ditetradec-7-enoyl, n-C14:1) -> CO2 + Phosphatidylethanolamine (ditetradec-7-enoyl, n-C14:1) in the cytosol. Phosphatidylserine decarboxylase (n-C14:1), encoded by WP_007172708.1.
- Glycerol 3-phosphate + Palmitoyl-ACP (n-C16:0ACP) -> 1-hexadecanoyl-sn-glycerol 3-phosphate + Acyl carrier protein in the cytosol. Glycerol-3-phosphate acyltransferase (C16:0) (EC 2.3.1.15), no gene assigned.
- 1-hexadecanoyl-sn-glycerol 3-phosphate + Palmitoyl-ACP (n-C16:0ACP) -> Acyl carrier protein + 1,2-dihexadecanoyl-sn-glycerol 3-phosphate in the cytosol. 1-hexadecanoyl-sn-glycerol 3-phosphate O-acyltransferase (n-C16:0) (EC 2.3.1.51), encoded by WP_007173773.1.
- CTP + H+ + 1,2-dihexadecanoyl-sn-glycerol 3-phosphate -> CDP-1,2-dihexadecanoylglycerol + Diphosphate in the cytosol. CDP-diacylglycerol synthetase (n-C16:0) (EC 2.7.7.41), encoded by WP_007173649.1 or WP_007175266.1.
- CDP-1,2-dihexadecanoylglycerol + Glycerol 3-phosphate -> CMP + H+ + Phosphatidylglycerophosphate (dihexadecanoyl, n-C16:0) in the cytosol. Phosphatidylglycerol synthase (n-C16:0) (EC 2.7.8.5), no gene assigned.
- CDP-1,2-dihexadecanoylglycerol + L-Serine -> CMP + H+ + Phosphatidylserine (dihexadecanoyl, n-C16:0) in the cytosol. Phosphatidylserine syntase (n-C16:0) (EC 2.7.8.8), encoded by WP_044123180.1.
- H+ + Phosphatidylserine (dihexadecanoyl, n-C16:0) -> CO2 + Phosphatidylethanolamine (dihexadecanoyl, n-C16:0) in the cytosol. Phosphatidylserine decarboxylase (n-C16:0) (EC 4.1.1.65), encoded by WP_007172708.1.
- Glycerol 3-phosphate + Cis-hexadec-9-enoyl-[acyl-carrier protein] (n-C16:1) -> 1-hexadec-9-enoyl-sn-glycerol 3-phosphate + Acyl carrier protein in the cytosol. Glycerol-3-phosphate acyltransferase (C16:1) (EC 2.3.1.15), no gene assigned.
- 1-hexadec-9-enoyl-sn-glycerol 3-phosphate + Cis-hexadec-9-enoyl-[acyl-carrier protein] (n-C16:1) -> Acyl carrier protein + 1,2-dihexadec-9-enoyl-sn-glycerol 3-phosphate in the cytosol. 1-hexadec-7-enoyl-sn-glycerol 3-phosphate O-acyltransferase (n-C16:1) (EC 2.3.1.51), encoded by WP_007173773.1.
- Glycerol 3-phosphate + Octadecanoyl-ACP (n-C18:0ACP) -> 1-octadecanoyl-sn-glycerol 3-phosphate + Acyl carrier protein in the cytosol. Glycerol-3-phosphate acyltransferase (C18:0) (EC 2.3.1.15), no gene assigned.
- 1-octadecanoyl-sn-glycerol 3-phosphate + Octadecanoyl-ACP (n-C18:0ACP) -> Acyl carrier protein + 1,2-dioctadecanoyl-sn-glycerol 3-phosphate in the cytosol. 1-octadecanoyl-sn-glycerol 3-phosphate O-acyltransferase (n-C18:0) (EC 2.3.1.51), encoded by WP_007173773.1.
- CTP + H+ + 1,2-dioctadecanoyl-sn-glycerol 3-phosphate -> CDP-1,2-dioctadecanoylglycerol + Diphosphate in the cytosol. CDP-diacylglycerol synthetase (n-C18:0) (EC 2.7.7.41), encoded by WP_007173649.1 or WP_007175266.1.
- CDP-1,2-dioctadecanoylglycerol + Glycerol 3-phosphate -> CMP + H+ + Phosphatidylglycerophosphate (dioctadecanoyl, n-C18:0) in the cytosol. Phosphatidylglycerol synthase (n-C18:0) (EC 2.7.8.5), no gene assigned.
- CDP-1,2-dioctadecanoylglycerol + L-Serine -> CMP + H+ + Phosphatidylserine (dioctadecanoyl, n-C18:0) in the cytosol. Phosphatidylserine syntase (n-C18:0) (EC 2.7.8.8), encoded by WP_044123180.1.
- H+ + Phosphatidylserine (dioctadecanoyl, n-C18:0) -> CO2 + Phosphatidylethanolamine (dioctadecanoyl, n-C18:0) in the cytosol. Phosphatidylserine decarboxylase (n-C18:0) (EC 4.1.1.65), encoded by WP_007172708.1.
- Glycerol 3-phosphate + Cis-octadec-11-enoyl-[acyl-carrier protein] (n-C18:1) -> 1-octadec-11-enoyl-sn-glycerol 3-phosphate + Acyl carrier protein in the cytosol. Glycerol-3-phosphate acyltransferase (C18:1) (EC 2.3.1.15), no gene assigned.
- 1-octadec-11-enoyl-sn-glycerol 3-phosphate + Cis-octadec-11-enoyl-[acyl-carrier protein] (n-C18:1) -> Acyl carrier protein + 1,2-dioctadec-11-enoyl-sn-glycerol 3-phosphate in the cytosol. 1-octadec-7-enoyl-sn-glycerol 3-phosphate O-acyltransferase (n-C18:1) (EC 2.3.1.51), encoded by WP_007173773.1.
- CTP + H+ + 1,2-dioctadec-11-enoyl-sn-glycerol 3-phosphate -> CDP-1,2-dioctadec-11-enoylglycerol + Diphosphate in the cytosol. CDP-diacylglycerol synthetase (n-C18:1) (EC 2.7.7.41), encoded by WP_007173649.1 or WP_007175266.1.
- CDP-1,2-dioctadec-11-enoylglycerol + Glycerol 3-phosphate -> CMP + H+ + Phosphatidylglycerophosphate (dioctadec-11-enoyl, n-C18:1) in the cytosol. Phosphatidylglycerol synthase (n-C18:1) (EC 2.7.8.5), no gene assigned.
- CDP-1,2-dioctadec-11-enoylglycerol + L-Serine -> CMP + H+ + Phosphatidylserine (dioctadec-11-enoyl, n-C18:1) in the cytosol. Phosphatidylserine syntase (n-C18:1) (EC 2.7.8.8), encoded by WP_044123180.1.
- H+ + Phosphatidylserine (dioctadec-11-enoyl, n-C18:1) -> CO2 + Phosphatidylethanolamine (dioctadec-11-enoyl, n-C18:1) in the cytosol. Phosphatidylserine decarboxylase (n-C18:1) (EC 4.1.1.65), encoded by WP_007172708.1.
- Glycerol 3-phosphate + Nicotinamide adenine dinucleotide <-> Dihydroxyacetone phosphate + H+ + Nicotinamide adenine dinucleotide - reduced in the cytosol. Glycerol-3-phosphate dehydrogenase (NAD) (EC 1.1.1.94), encoded by WP_007173712.1.
- 2-Acyl-sn-glycero-3-phosphoethanolamine (n-C14:0) + ATP + Tetradecanoate (n-C14:0) -> AMP + Phosphatidylethanolamine (ditetradecanoyl, n-C14:0) + Diphosphate in the cytosol. 2-acyl-glycerophospho-ethanolamine acyltransferase (n-C14:0), encoded by WP_007173195.1.
- 2-Acyl-sn-glycero-3-phosphoglycerol (n-C14:0) + ATP + Tetradecanoate (n-C14:0) -> AMP + Phosphatidylglycerol (ditetradecanoyl, n-C14:0) + Diphosphate in the cytosol. 2-acyl-glycerophospho-glycerol acyltransferase (n-C14:0), encoded by WP_007173195.1.
- 2-Acyl-sn-glycero-3-phosphoethanolamine (n-C12:0) + H2O -> Dodecanoate (n-C12:0) + Sn-Glycero-3-phosphoethanolamine + H+ in the cytosol. Lysophospholipase L2 (2-acylglycerophosphoethanolamine, n-C12:0), no gene assigned.
- 2-Acyl-sn-glycero-3-phosphoethanolamine (n-C12:0) + ATP + Dodecanoate (n-C12:0) -> AMP + Phosphatidylethanolamine (didodecanoyl, n-C12:0) + Diphosphate in the cytosol. 2-acyl-glycerophospho-ethanolamine acyltransferase (n-C12:0), encoded by WP_007173195.1.
- 2-Acyl-sn-glycero-3-phosphoglycerol (n-C12:0) + ATP + Dodecanoate (n-C12:0) -> AMP + Phosphatidylglycerol (didodecanoyl, n-C12:0) + Diphosphate in the cytosol. 2-acyl-glycerophospho-glycerol acyltransferase (n-C12:0), encoded by WP_007173195.1.
- Sn-Glycero-3-phosphoethanolamine + H2O -> Ethanolamine + Glycerol 3-phosphate + H+ in the cytosol. Glycerophosphodiester phosphodiesterase (Glycerophosphoethanolamine) (EC 3.1.4.46), encoded by WP_044123169.1.
- 2-Acyl-sn-glycero-3-phosphoethanolamine (n-C14:0) + H2O -> Sn-Glycero-3-phosphoethanolamine + H+ + Tetradecanoate (n-C14:0) in the cytosol. Lysophospholipase L2 (2-acylglycerophosphoethanolamine, n-C14:0), no gene assigned.
- 2-Acyl-sn-glycero-3-phosphoethanolamine (n-C18:1) + H2O -> Sn-Glycero-3-phosphoethanolamine + H+ + Octadecenoate (n-C18:1) in the cytosol. Lysophospholipase L2 (2-acylglycerophosphoethanolamine, n-C18:1), no gene assigned.
- 2-Acyl-sn-glycero-3-phosphoethanolamine (n-C18:1) + ATP + Octadecenoate (n-C18:1) -> AMP + Phosphatidylethanolamine (dioctadec-11-enoyl, n-C18:1) + Diphosphate in the cytosol. 2-acyl-glycerophospho-ethanolamine acyltransferase (n-C18:1), encoded by WP_007173195.1.
- 2-Acyl-sn-glycero-3-phosphoglycerol (n-C18:1) + ATP + Octadecenoate (n-C18:1) -> AMP + Phosphatidylglycerol (dioctadec-11-enoyl, n-C18:1) + Diphosphate in the cytosol. 2-acyl-glycerophospho-glycerol acyltransferase (n-C18:1), encoded by WP_007173195.1.
- 2-Acyl-sn-glycero-3-phosphoglycerol (n-C12:0) + H2O -> Dodecanoate (n-C12:0) + Glycerophosphoglycerol + H+ in the cytosol. Lysophospholipase L2 (2-acylglycerophosphoglycerol, n-C12:0), no gene assigned.
- Glycerophosphoglycerol + H2O -> Glycerol + Glycerol 3-phosphate + H+ in the cytosol. Glycerophosphodiester phosphodiesterase (Glycerophosphoglycerol) (EC 3.1.4.46), encoded by WP_044123169.1.
- 2-Acyl-sn-glycero-3-phosphoglycerol (n-C14:0) + H2O -> Glycerophosphoglycerol + H+ + Tetradecanoate (n-C14:0) in the cytosol. Lysophospholipase L2 (2-acylglycerophosphoglycerol, n-C14:0), no gene assigned.
- 2-Acyl-sn-glycero-3-phosphoglycerol (n-C14:1) + H2O -> Glycerophosphoglycerol + H+ + Tetradecenoate (n-C14:1) in the cytosol. Lysophospholipase L2 (2-acylglycerophosphoglycerol, n-C14:1), no gene assigned.
- 2-Acyl-sn-glycero-3-phosphoglycerol (n-C14:1) + ATP + Tetradecenoate (n-C14:1) -> AMP + Phosphatidylglycerol (ditetradec-7-enoyl, n-C14:1) + Diphosphate in the cytosol. 2-acyl-glycerophospho-glycerol acyltransferase (n-C14:1), encoded by WP_007173195.1.
- 2-Acyl-sn-glycero-3-phosphoglycerol (n-C16:0) + H2O -> Glycerophosphoglycerol + H+ + Hexadecanoate (n-C16:0) in the cytosol. Lysophospholipase L2 (2-acylglycerophosphoglycerol, n-C16:0), no gene assigned.
- 2-Acyl-sn-glycero-3-phosphoethanolamine (n-C16:0) + ATP + Hexadecanoate (n-C16:0) -> AMP + Phosphatidylethanolamine (dihexadecanoyl, n-C16:0) + Diphosphate in the cytosol. 2-acyl-glycerophospho-ethanolamine acyltransferase (n-C16:0) (EC 2.3.1.40), encoded by WP_007173195.1.
- 2-Acyl-sn-glycero-3-phosphoglycerol (n-C16:0) + ATP + Hexadecanoate (n-C16:0) -> AMP + Phosphatidylglycerol (dihexadecanoyl, n-C16:0) + Diphosphate in the cytosol. 2-acyl-glycerophospho-glycerol acyltransferase (n-C16:0), encoded by WP_007173195.1.
- 2-Acyl-sn-glycero-3-phosphoglycerol (n-C16:1) + H2O -> Glycerophosphoglycerol + H+ + Hexadecenoate (n-C16:1) in the cytosol. Lysophospholipase L2 (2-acylglycerophosphoglycerol, n-C16:1), no gene assigned.
- 2-Acyl-sn-glycero-3-phosphoglycerol (n-C16:1) + ATP + Hexadecenoate (n-C16:1) -> AMP + Phosphatidylglycerol (dihexadec-9-enoyl, n-C16:1) + Diphosphate in the cytosol. 2-acyl-glycerophospho-glycerol acyltransferase (n-C16:1), encoded by WP_007173195.1.
- 2-Acyl-sn-glycero-3-phosphoglycerol (n-C18:0) + H2O -> Glycerophosphoglycerol + H+ + Octadecanoate (n-C18:0) in the cytosol. Lysophospholipase L2 (2-acylglycerophosphoglycerol, n-C18:0), no gene assigned.
- 2-Acyl-sn-glycero-3-phosphoethanolamine (n-C18:0) + ATP + Octadecanoate (n-C18:0) -> AMP + Phosphatidylethanolamine (dioctadecanoyl, n-C18:0) + Diphosphate in the cytosol. 2-acyl-glycerophospho-ethanolamine acyltransferase (n-C18:0) (EC 2.3.1.40), encoded by WP_007173195.1.
- 2-Acyl-sn-glycero-3-phosphoglycerol (n-C18:0) + ATP + Octadecanoate (n-C18:0) -> AMP + Phosphatidylglycerol (dioctadecanoyl, n-C18:0) + Diphosphate in the cytosol. 2-acyl-glycerophospho-glycerol acyltransferase (n-C18:0), encoded by WP_007173195.1.
- 2-Acyl-sn-glycero-3-phosphoglycerol (n-C18:1) + H2O -> Glycerophosphoglycerol + H+ + Octadecenoate (n-C18:1) in the cytosol. Lysophospholipase L2 (2-acylglycerophosphoglycerol, n-C18:1), no gene assigned.
- H2O + 1,2-dihexadec-9-enoyl-sn-glycerol 3-phosphate -> 1,2-Diacyl-sn-glycerol (dihexadec-9-enoyl, n-C16:1) + Phosphate in the periplasm. Phosphatidate phosphatase (periplasmic, n-C16:1), no gene assigned.
- H2O + Phosphatidylglycerophosphate (didodecanoyl, n-C12:0) -> Phosphatidylglycerol (didodecanoyl, n-C12:0) + Phosphate in the periplasm. Phosphatidylglycerol phosphate phosphatase (periplasm, n-C14:0) (EC 3.1.3.27), no gene assigned.
- H2O + Phosphatidylglycerol (didodecanoyl, n-C12:0) -> 2-Acyl-sn-glycero-3-phosphoglycerol (n-C12:0) + Dodecanoate (n-C12:0) + H+ in the periplasm. Phospholipase A1 (phosphatidylglycerol, n-C12:0) (periplasm), no gene assigned.
- H2O + Phosphatidylglycerophosphate (ditetradecanoyl, n-C14:0) -> Phosphatidylglycerol (ditetradecanoyl, n-C14:0) + Phosphate in the periplasm. Phosphatidylglycerol phosphate phosphatase (periplasm, n-C14:0), no gene assigned.
- H2O + Phosphatidylglycerol (ditetradecanoyl, n-C14:0) -> 2-Acyl-sn-glycero-3-phosphoglycerol (n-C14:0) + H+ + Tetradecanoate (n-C14:0) in the periplasm. Phospholipase A1 (phosphatidylglycerol, n-C14:0) (periplasm), no gene assigned.
- H2O + Phosphatidylglycerophosphate (ditetradec-7-enoyl, n-C14:1) -> Phosphatidylglycerol (ditetradec-7-enoyl, n-C14:1) + Phosphate in the periplasm. Phosphatidylglycerol phosphate phosphatase (periplasm, n-C14:1), no gene assigned.
- H2O + Phosphatidylglycerol (ditetradec-7-enoyl, n-C14:1) -> 2-Acyl-sn-glycero-3-phosphoglycerol (n-C14:1) + H+ + Tetradecenoate (n-C14:1) in the periplasm. Phospholipase A1 (phosphatidylglycerol, n-C14:1) (periplasm), no gene assigned.
- H2O + Phosphatidylglycerophosphate (dihexadecanoyl, n-C16:0) -> Phosphatidylglycerol (dihexadecanoyl, n-C16:0) + Phosphate in the periplasm. Phosphatidylglycerol phosphate phosphatase (periplasm, n-C16:0) (EC 3.1.3.27), no gene assigned.
- H2O + Phosphatidylglycerol (dihexadecanoyl, n-C16:0) -> 2-Acyl-sn-glycero-3-phosphoglycerol (n-C16:0) + H+ + Hexadecanoate (n-C16:0) in the periplasm. Phospholipase A1 (phosphatidylglycerol, n-C16:0) (periplasm), no gene assigned.
- H2O + Phosphatidylglycerophosphate (dihexadec-9-enoyl, n-C16:1) -> Phosphatidylglycerol (dihexadec-9-enoyl, n-C16:1) + Phosphate in the periplasm. Phosphatidylglycerol phosphate phosphatase (periplasm, n-C16:1) (EC 3.1.3.27), no gene assigned.
- H2O + Phosphatidylglycerol (dihexadec-9-enoyl, n-C16:1) -> 2-Acyl-sn-glycero-3-phosphoglycerol (n-C16:1) + H+ + Hexadecenoate (n-C16:1) in the periplasm. Phospholipase A1 (phosphatidylglycerol, n-C16:1) (periplasm), no gene assigned.
- H2O + Phosphatidylglycerophosphate (dioctadecanoyl, n-C18:0) -> Phosphatidylglycerol (dioctadecanoyl, n-C18:0) + Phosphate in the periplasm. Phosphatidylglycerol phosphate phosphatase (periplasm, n-C18:0) (EC 3.1.3.27), no gene assigned.
- 2 Phosphatidylglycerol (dioctadecanoyl, n-C18:0) <-> Cardiolipin (tetraoctadecanoyl, n-C18:0) + Glycerol in the periplasm. Cardiolipin synthase (periplasmic, n-C18:0), no gene assigned.
- Cardiolipin (tetraoctadecanoyl, n-C18:0) + H2O -> H+ + 1,2-dioctadecanoyl-sn-glycerol 3-phosphate + Phosphatidylglycerol (dioctadecanoyl, n-C18:0) in the periplasm. Cardiolipin hydrolase (periplasm, n-C18:0), no gene assigned.
- H2O + 1,2-dioctadecanoyl-sn-glycerol 3-phosphate -> 1-octadecanoyl-sn-glycerol 3-phosphate + H+ + Octadecanoate (n-C18:0) in the periplasm. Phospholipase A2 (phosphatidate, n-C18:0) (periplasm) (EC 3.1.1.4), no gene assigned.
- 1-octadecanoyl-sn-glycerol 3-phosphate + H2O -> Glycerol 3-phosphate + H+ + Octadecanoate (n-C18:0) in the periplasm. Lysophospholipase L1 (2-acylglycerophosphotidate, n-C18:0) (periplasm) (EC 3.1.1.5), no gene assigned.
- H2O + Phosphatidylglycerol (dioctadecanoyl, n-C18:0) -> 2-Acyl-sn-glycero-3-phosphoglycerol (n-C18:0) + H+ + Octadecanoate (n-C18:0) in the periplasm. Phospholipase A1 (phosphatidylglycerol, n-C18:0) (periplasm), no gene assigned.
- H2O + Phosphatidylglycerophosphate (dioctadec-11-enoyl, n-C18:1) -> Phosphatidylglycerol (dioctadec-11-enoyl, n-C18:1) + Phosphate in the periplasm. Phosphatidylglycerol phosphate phosphatase (periplasm, n-C18:1) (EC 3.1.3.27), no gene assigned.
- H2O + Phosphatidylglycerol (dioctadec-11-enoyl, n-C18:1) -> 2-Acyl-sn-glycero-3-phosphoglycerol (n-C18:1) + H+ + Octadecenoate (n-C18:1) in the periplasm. Phospholipase A1 (phosphatidylglycerol, n-C18:1) (periplasm), no gene assigned.
- H2O + 1,2-ditetradecanoyl-sn-glycerol 3-phosphate -> 2-tetradecanoyl-sn-glycerol 3-phosphate + Tetradecanoate (n-C14:0) in the periplasm. Phospholipase A1 (phosphatidate, n-C14:0) (periplasm) (EC 3.1.1.32), no gene assigned.
- H2O + Phosphatidylethanolamine (didodecanoyl, n-C12:0) -> 2-Acyl-sn-glycero-3-phosphoethanolamine (n-C12:0) + Dodecanoate (n-C12:0) + H+ in the periplasm. Phospholipase A1 (phosphatidylethanolamine, n-C12:0) (periplasm), no gene assigned.
- H2O + Phosphatidylethanolamine (ditetradecanoyl, n-C14:0) -> 2-Acyl-sn-glycero-3-phosphoethanolamine (n-C14:0) + H+ + Tetradecanoate (n-C14:0) in the periplasm. Phospholipase A1 (phosphatidylethanolamine, n-C14:0) (periplasm), no gene assigned.
- H2O + Phosphatidylethanolamine (dioctadecanoyl, n-C18:0) -> 2-Acyl-sn-glycero-3-phosphoethanolamine (n-C18:0) + H+ + Octadecanoate (n-C18:0) in the periplasm. Phospholipase A1 (phosphatidylethanolamine, n-C18:0) (periplasm) (EC 3.1.1.32), no gene assigned.
- H2O + Phosphatidylethanolamine (dioctadec-11-enoyl, n-C18:1) -> 2-Acyl-sn-glycero-3-phosphoethanolamine (n-C18:1) + H+ + Octadecenoate (n-C18:1) in the periplasm. Phospholipase A1 (phosphatidylethanolamine, n-C18:1) (periplasm), no gene assigned.
- H2O + 1,2-didodecanoyl-sn-glycerol 3-phosphate -> 1-dodecanoyl-sn-glycerol 3-phosphate + Dodecanoate (n-C12:0) + H+ in the periplasm. Phospholipase A2 (phosphatidate, n-C12:0) (periplasm) (EC 3.1.1.4), no gene assigned.
- 1-dodecanoyl-sn-glycerol 3-phosphate + H2O -> Dodecanoate (n-C12:0) + Glycerol 3-phosphate + H+ in the periplasm. Lysophospholipase L1 (2-acylglycerophosphotidate, n-C12:0) (periplasm) (EC 3.1.1.5), no gene assigned.
- H2O + 1,2-ditetradec-7-enoyl-sn-glycerol 3-phosphate -> 1-tetradec-7-enoyl-sn-glycerol 3-phosphate + H+ + Tetradecenoate (n-C14:1) in the periplasm. Phospholipase A2 (phosphatidate, n-C14:1) (periplasm) (EC 3.1.1.4), no gene assigned.
- 1-tetradec-7-enoyl-sn-glycerol 3-phosphate + H2O -> Glycerol 3-phosphate + H+ + Tetradecenoate (n-C14:1) in the periplasm. Lysophospholipase L1 (2-acylglycerophosphotidate, n-C14:1) (periplasm) (EC 3.1.1.5), no gene assigned.
- H2O + 1,2-dihexadecanoyl-sn-glycerol 3-phosphate -> 1-hexadecanoyl-sn-glycerol 3-phosphate + H+ + Hexadecanoate (n-C16:0) in the periplasm. Phospholipase A2 (phosphatidate, n-C16:0) (periplasm) (EC 3.1.1.4), no gene assigned.
- 1-hexadecanoyl-sn-glycerol 3-phosphate + H2O -> Glycerol 3-phosphate + H+ + Hexadecanoate (n-C16:0) in the periplasm. Lysophospholipase L1 (2-acylglycerophosphotidate, n-C16:0) (periplasm) (EC 3.1.1.5), no gene assigned.
- H2O + 1,2-dioctadec-11-enoyl-sn-glycerol 3-phosphate -> 1-octadec-11-enoyl-sn-glycerol 3-phosphate + H+ + Octadecenoate (n-C18:1) in the periplasm. Phospholipase A2 (phosphatidate, n-C18:1) (periplasm), no gene assigned.
- 1-octadec-11-enoyl-sn-glycerol 3-phosphate + H2O -> Glycerol 3-phosphate + H+ + Octadecenoate (n-C18:1) in the periplasm. Lysophospholipase L1 (2-acylglycerophosphotidate, n-C18:1) (periplasm), no gene assigned.
- H2O + Phosphatidylethanolamine (ditetradec-7-enoyl, n-C14:1) -> 1-Acyl-sn-glycero-3-phosphoethanolamine (n-C14:1) + H+ + Tetradecenoate (n-C14:1) in the periplasm. Phospholipase A2 (phosphatidylethanolamine, n-C14:1) (periplasm), no gene assigned.
- 1-Acyl-sn-glycero-3-phosphoethanolamine (n-C14:1) + H2O -> Sn-Glycero-3-phosphoethanolamine + H+ + Tetradecenoate (n-C14:1) in the periplasm. Lysophospholipase L1 (2-acylglycerophosphoethanolamine, n-C14:1) (periplasm), no gene assigned.
- H2O + Phosphatidylethanolamine (dihexadecanoyl, n-C16:0) -> 1-Acyl-sn-glycero-3-phosphoethanolamine (n-C16:0) + H+ + Hexadecanoate (n-C16:0) in the periplasm. Phospholipase A2 (phosphatidylethanolamine, n-C16:0) (periplasm), no gene assigned.
- 1-Acyl-sn-glycero-3-phosphoethanolamine (n-C16:0) + H2O -> Sn-Glycero-3-phosphoethanolamine + H+ + Hexadecanoate (n-C16:0) in the periplasm. Lysophospholipase L1 (2-acylglycerophosphoethanolamine, n-C16:0) (periplasm), no gene assigned.
- H2O + Phosphatidylethanolamine (dioctadecanoyl, n-C18:0) -> 1-Acyl-sn-glycero-3-phosphoethanolamine (n-C18:0) + H+ + Octadecanoate (n-C18:0) in the periplasm. Phospholipase A2 (phosphatidylethanolamine, n-C18:0) (periplasm), no gene assigned.
- 1-Acyl-sn-glycero-3-phosphoethanolamine (n-C18:0) + H2O -> Sn-Glycero-3-phosphoethanolamine + H+ + Octadecanoate (n-C18:0) in the periplasm. Lysophospholipase L1 (2-acylglycerophosphoethanolamine, n-C18:0) (periplasm), no gene assigned.
- 5 H+ + 3 Nicotinamide adenine dinucleotide - reduced + Sulfite -> 3 H2O + Hydrogen sulfide + 3 Nicotinamide adenine dinucleotide in the cytosol. Sulfite reductase, no gene assigned.

Subsystem: Glycerophospholipid metabolism